A KEGG organism pathway
Organism: Cyanobacterium endosymbiont of Epithemia clementina (Prokaryotes > Bacteria > Cyanobacteriota > unclassified Cyanobacteria)
The steps and any description are KEGG's general ones. This genome's genes are matched to them by orthology.
Only part of this genome's gene assignments is listed here.

[Genes]
cysE (P3F56_07505): serine O-acetyltransferase [K00640; EC 2.3.1.30]

The pathway described above: Exopolysaccharide biosynthesis - Cyanobacterium endosymbiont of Epithemia clementina
KEGG pathway ceec00543
Class: Metabolism > Glycan biosynthesis and metabolism
